One subsystem of Lactobacillus plantarum ZJ316 (Tjmoutinho/Lactobacillus), a genome-scale metabolic model of Lactiplantibacillus plantarum ZJ316: 4 reactions and 2 genes.
The model file names no subsystems; reactions are grouped by the subsystem or pathway that their identifiers have in BiGG, VMH, KEGG or MetaCyc, so a group may be only a fragment of its pathway.

reaction | equation | compartment | EC | gene rule | PMID
rxn07875 | H2O + NAD + Geranial <-> NADH + 2 H+ + Geranic acid | cytosol | 1.2.1.-, 1.2.1.86 | 1284663_._3_._peg_._2459 | -
3-hydroxy-3-(4-methylpent-3-en-1-yl)glutaryl-CoA acetate-lyase (7-methyl-3-oxooct-6-enoyl-CoA-forming) | 3-Hydroxy-3-(4-methylpent-3-en-1-yl)glutaryl-CoA <-> Acetate + 7-Methyl-3-oxo-6-octenoyl-CoA | cytosol | 4.1.3.26, 4.1.3.4 | 1284663_._3_._peg_._173 | -
rxn07876 | H2O + NAD + (R)-(+)-Citronellal <-> NADH + 2 H+ + Citronellate | cytosol | 1.2.1.- | 1284663_._3_._peg_._2459 | -
rxn07885 | H2O + NAD + (S)-(-)-Citronellal <-> NADH + 2 H+ + Citronellate | cytosol | 1.2.1.- | 1284663_._3_._peg_._2459 | -

Genes: 1284663_._3_._peg_._2459, 1284663_._3_._peg_._173

Subsystem: Geraniol degradation